Ubiquinone and other terpenoid-quinone biosynthesis in Prevotella timonensis 4401737 = DSM 22865 = JCM 15640
Subsystem of AGORA 1.03 Prevotella timonensis 4401737 = DSM 22865 = JCM 15640, a genome-scale metabolic model of Prevotella timonensis 4401737 = DSM 22865 = JCM 15640. It holds 14 reactions and 7 genes.

reaction | equation | compartment | EC | gene rule | PMID
S-adenosylmethione:2-demthylmenaquinone methyltransferase (menaquinone 8) | 2-Demethylmenaquinone 8 + S-Adenosyl-L-methionine ⇌ S-Adenosyl-L-homocysteine + H+ + Menaquinone 8 | cytosol | - | g.207241.CDS.712 | -
2-heptaprenyl-1,4-naphthoquinone methyltransferase (EC 2.1.1.163) | S-Adenosyl-L-methionine + Demethylphylloquinone ⇌ S-Adenosyl-L-homocysteine + H+ + phylloquinone | cytosol | - | g.207241.CDS.712 or g.207241.CDS.712 | -
isochorismate synthase | chorismate ⇌ Isochorismate | cytosol | 5.4.4.2 | g.207241.CDS.1643 or g.207241.CDS.1643 or g.207241.CDS.1643 | -
2-succinyl-5-enolpyruvyl-6-hydroxy-3-cyclohexene-1-carboxylic-acid synthase | 2-Oxoglutarate + H+ + Isochorismate → 2-Succinyl-5-enolpyruvyl-6-hydroxy-3-cyclohexene-1-carboxylate + CO2 | cytosol | - | g.207241.CDS.1382 | -
2-octaprenyl-6-methoxyphenol hydroxylase (anaerobic) | 2-Octaprenyl-6-methoxyphenol + 2 ATP + 3 H2O + NAD+ → 2-Octaprenyl-6-methoxy-1,4-benzoquinol + 2 ADP + 3 H+ + NADH + 2 phosphate | cytosol | - | - | -
2-Octaprenyl-6-methoxy-benzoquinol methylase | 2-Octaprenyl-6-methoxy-1,4-benzoquinol + S-Adenosyl-L-methionine → 2-Octaprenyl-3-methyl-6-methoxy- 1,4-benzoquinol + S-Adenosyl-L-homocysteine + H+ | cytosol | 2.1.1.201 | - | -
2-Octaprenyl-3-methyl-6-methoxy-1,4-benzoquinol hydroxylase (anaerobic) | 2-Octaprenyl-3-methyl-6-methoxy- 1,4-benzoquinol + 2 ATP + 3 H2O + NAD+ → 2-Octaprenyl-3-methyl-5-hydroxy-6-methoxy-1,4-benzoquinol + 2 ADP + 3 H+ + NADH + 2 phosphate | cytosol | - | - | -
3-Dimethylubiquinonol 3-methyltransferase | 2-Octaprenyl-3-methyl-5-hydroxy-6-methoxy-1,4-benzoquinol + S-Adenosyl-L-methionine → S-Adenosyl-L-homocysteine + H+ + Ubiquinol-8 | cytosol | 2.1.1.64 | - | -
2-Octaprenylphenol hydroxylase (anaerobic) | 2-Octaprenylphenol + 2 ATP + 3 H2O + NAD+ → 2-Octaprenyl-6-hydroxyphenol + 2 ADP + 3 H+ + NADH + 2 phosphate | cytosol | - | - | -
O-succinylbenzoate-CoA synthase | 2-Succinyl-6-hydroxy-2,4-cyclohexadiene-1-carboxylate → H2O + o-Succinylbenzoate | cytosol | 4.2.1.113 | g.207241.CDS.1833 | -
o-succinylbenzoate-CoA ligase | ATP + CoA + o-Succinylbenzoate → AMP + Diphosphate + O-Succinylbenzoyl-CoA | cytosol | 6.2.1.26 | g.207241.CDS.968 | -
naphthoate synthase | O-Succinylbenzoyl-CoA → CoA + 1,4-Dihydroxy-2-naphthoate | cytosol | 4.1.3.36 | g.207241.CDS.1187 | -
1,4-dihydroxy-2-naphthoate octaprenyltransferase (EC 2.5.1.74) | 1,4-Dihydroxy-2-naphthoate + Phytyl diphosphate ⇌ CO2 + Demethylphylloquinone + H+ + Diphosphate | cytosol | - | g.207241.CDS.187 | -
1,4-dihydroxy-2-naphthoate octaprenyltransferase | 1,4-Dihydroxy-2-naphthoate + H+ + all-trans-Octaprenyl diphosphate → 2-Demethylmenaquinol 8 + CO2 + Diphosphate | cytosol | 2.5.1.74 | g.207241.CDS.187 | -

Genes: g.207241.CDS.712, g.207241.CDS.187, g.207241.CDS.1643, g.207241.CDS.1187, g.207241.CDS.1382, g.207241.CDS.968, g.207241.CDS.1833